Path2Models BMID000000141108: Naphthalene degradation
Organism: Aspergillus oryzae (strain ATCC 42149 / RIB 40)
1 reaction and 5 genes.
The model assigns no subsystems; reactions are grouped by the KEGG pathway of their KEGG reaction, so a group may be only a fragment of its pathway. Arrows are two-way because the pipeline did not curate directions.

reaction | equation | compartment | EC | gene rule | PMID
MNXR7212_i: salicylate,NADH:oxygen oxidoreductase (1-hydroxylating, decarboxylating) | 2 H(+) + NADH(2-) + salicylate + dioxygen ⇌ CO(2) + catechol + H2O + NAD(+) | intracellular | 1.14.13.1 | AOR_1_1292084 or AOR_1_188024 or AOR_1_44174 or AOR_1_600154 or AOR_1_784054 | -

Genes: AOR_1_1292084, AOR_1_188024, AOR_1_44174, AOR_1_600154, AOR_1_784054